N-acetylneuraminate and N-acetylmannosamine degradation II in an organism or community that the file does not name
Subsystem of BL (cumbof/muODE), a genome-scale metabolic model of an organism or community that the file does not name. It holds 3 reactions and 1 gene.

- N-Acetyl-D-glucosamine <=> N-Acetyl-D-mannosamine in the cytosol. N-acetyl-D-glucosamine 2-epimerase (EC 5.1.3.8), encoded by CP001095_1_875. KEGG R01207; MetaNetX MNXR95247.
- N-Acetyl-beta-D-glucosamine <=> N-Acetyl-D-mannosamine in the cytosol. N-acetyl-D-glucosamine 2-epimerase (EC 5.1.3.8), encoded by CP001095_1_875.
- N-Acyl-D-glucosamine <=> N-Acyl-D-mannosamine in the cytosol. N-Acyl-D-glucosamine 2-epimerase (EC 5.1.3.8), encoded by CP001095_1_875. KEGG R02652; MetaNetX MNXR107644.